Phosphate and sulfur in an organism or community that the file does not name
Subsystem of SRR9274822.asm1 (Gibbons-Lab/2021_microbiome_course_data), a genome-scale metabolic model of an organism or community that the file does not name. It holds 3 reactions.
The model file names no subsystems; reactions are grouped by the subsystem or pathway that their identifiers have in BiGG, VMH, KEGG or MetaCyc, so a group may be only a fragment of its pathway.

reaction | equation | compartment | EC | gene rule | PMID
FMN dependent monooxygenase  hexanesulfonate | Flavin mononucleotide reduced C17H21N4O9P + Hexanesulfonate + O2 → FMN C17H19N4O9P + H2O + H+ + Hexanal + Sulfite | cytosol | - | - | -
Sulfite reductase  NADPH2 | 3 H2O + Hydrogen sulfide + 3 Nicotinamide adenine dinucleotide phosphate ⇌ 5 H+ + 3 Nicotinamide adenine dinucleotide phosphate - reduced + Sulfite | cytosol | 1.8.1.2 | - | -
FMN dependent monooxygenase  taurine | Flavin mononucleotide reduced C17H21N4O9P + O2 + Taurine → Aminoacetaldehyde C2H5NO + FMN C17H19N4O9P + H2O + H+ + Sulfite | cytosol | - | - | -